Cardiolipin Biosynthesis CL(i-12:0/i-19:0/i-18:0/i-17:0) (SMP0053551, PW054459)

Organism: Homo sapiens
Category: Disease

Summary
Cardiolipin (CL) is an important component of the inner mitochondrial membrane where it constitutes about 20% of the total lipid composition. It is essential for the optimal function of numerous enzymes that are involved in mitochondrial energy metabolism. (Wikipedia) Cardiolipin biosynthesis occurs mainly in the mitochondria, but there also exists an alternative synthesis route for CDP-diacylglycerol that takes place in the endoplasmic reticulum. This second route may supplement this pathway. All membrane-localized enzymes are coloured dark green in the image. First, dihydroxyacetone phosphate (or glycerone phosphate) from glycolysis is used by the cytosolic enzyme glycerol-3-phosphate dehydrogenase [NAD(+)] to synthesize sn-glycerol 3-phosphate. Second, the mitochondrial outer membrane enzyme glycerol-3-phosphate acyltransferase esterifies an acyl-group to the sn-1 position of sn-glycerol 3-phosphate to form 1-acyl-sn-glycerol 3-phosphate (lysophosphatidic acid or LPA). Third, the enzyme 1-acyl-sn-glycerol-3-phosphate acyltransferase converts LPA into phosphatidic acid (PA or 1,2-diacyl-sn-glycerol 3-phosphate) by esterifying an acyl-group to the sn-2 position of the glycerol backbone. PA is then transferred to the inner mitochondrial membrane to continue cardiolipin synthesis. Fourth, magnesium-dependent phosphatidate cytidylyltransferase catalyzes the conversion of PA into CDP-diacylglycerol. Fifth, CDP-diacylglycerol--glycerol-3-phosphate 3-phosphatidyltransferase synthesizes phosphatidylglycerophosphate (PGP). Sixth, phosphatidylglycerophosphatase and protein-tyrosine phosphatase dephosphorylates PGP to form phosphatidylglycerol (PG). Last, cardiolipin synthase catalyzes the synthesis of cardiolipin by transferring a phosphatidyl group from a second CDP-diacylglycerol to PG. It requires a divalent metal cation cofactor. Newly synthesized cardiolipins undergo remodeling, a process carried out by the enzyme tafazzin. A mutated tafazzin gene disrupts this post-synthetic remodeling and causes Barth syndrome (BTHS), an X-linked human disease (PMID: 16973164). BTHS patients seem to lack acyl specificity and consequently, many potential cardiolipin species can exist (PMID: 16226238).

Reactions and transport
1. NADH + Dihydroxyacetone phosphate + Hydrogen Ion => NAD + Glycerol 3-phosphate; catalyst: Glycerol-3-phosphate dehydrogenase [NAD(+)], cytoplasmic (GPD1)
2. Isododecanoyl-CoA + Glycerol 3-phosphate => Coenzyme A + LPA(i-12:0/0:0); catalyst: Glycerol-3-phosphate acyltransferase 1, mitochondrial (GPAM)
3. LPA(i-12:0/0:0) + Isononadecanoyl-CoA => Coenzyme A + PA(i-12:0/i-19:0); catalyst: 1-acyl-sn-glycerol-3-phosphate acyltransferase epsilon (AGPAT5)
4. Cytidine triphosphate + PA(i-12:0/i-19:0) => CDP-DG(i-12:0/i-19:0) + Pyrophosphate; catalyst: Phosphatidate cytidylyltransferase 2 (CDS2); EC 2.7.7.41
5. CDP-DG(i-12:0/i-19:0) + Glycerol 3-phosphate => Cytidine monophosphate + PGP(i-12:0/i-19:0); catalyst: CDP-diacylglycerol--glycerol-3-phosphate 3-phosphatidyltransferase, mitochondrial (PGS1); EC 2.7.8.5
6. Water + PGP(i-12:0/i-19:0) => PG(i-12:0/i-19:0) + Phosphate; catalyst: Phosphatidylglycerophosphatase and protein-tyrosine phosphatase 1 (PTPMT1)
7. CDP-DG(i-18:0/i-17:0) + PG(i-12:0/i-19:0) => Cytidine monophosphate + CL(i-12:0/i-19:0/i-18:0/i-17:0); catalyst: Cardiolipin synthase (CRLS1)

Linked pathways
Glycolysis via Dihydroxyacetone phosphate

Proteins
Phosphatidate cytidylyltransferase 2 (CDS2, O95674); Cardiolipin synthase (CRLS1, Q9UJA2); CDP-diacylglycerol--glycerol-3-phosphate 3-phosphatidyltransferase, mitochondrial (PGS1, Q32NB8); Glycerol-3-phosphate acyltransferase 1, mitochondrial (GPAM, Q9HCL2); Glycerol-3-phosphate dehydrogenase [NAD(+)], cytoplasmic (GPD1, P21695); Phosphatidylglycerophosphatase and protein-tyrosine phosphatase 1 (PTPMT1, Q8WUK0); 1-acyl-sn-glycerol-3-phosphate acyltransferase epsilon (AGPAT5, Q9NUQ2)

Metabolites
CDP-DG(i-12:0/i-19:0); CDP-DG(i-18:0/i-17:0); CL(i-12:0/i-19:0/i-18:0/i-17:0); Coenzyme A; Cytidine monophosphate; Cytidine triphosphate; Dihydroxyacetone phosphate; Glycerol 3-phosphate; Hydrogen Ion; Isododecanoyl-CoA; Isononadecanoyl-CoA; LPA(i-12:0/0:0); NAD; NADH; PA(i-12:0/i-19:0); PG(i-12:0/i-19:0); PGP(i-12:0/i-19:0); Phosphate; Pyrophosphate; Water

References
PMID 16678169, PMID 21173190, PMID 22409430, PMID 18238778, PMID 16460752, PMID 24549054, PMID 7772607, PMID 14702039, PMID 17974005